Membrane bioenergetics in Bacillus subtilis subsp. subtilis str. 168
Subsystem of TrL1_transposed_filled_constrained (YahyaFarooqi/AntiGEM), a genome-scale metabolic model of Bacillus subtilis subsp. subtilis str. 168. It holds 3 reactions and 10 genes.
The model file names no subsystems; reactions are grouped by the subsystem or pathway that their identifiers have in BiGG, VMH, KEGG or MetaCyc, so a group may be only a fragment of its pathway.

1. Cytochrome c reductase  menaquinol 7 3 protons (CYOR3m)
   2 Ferricytochrome c C42H50FeN8O6S2 [cytosol] + H+ [cytosol] + Menaquinol 7 [cytosol] -> 2 Ferrocytochrome c C42H50FeN8O6S2 [cytosol] + 3 H+ [extracellular space] + Menaquinone 7 [cytosol]
   Genes: qcrA and qcrB and qcrC
   MetaNetX MNXR138193

2. Cytochrome c oxidase  He   2 (CYOO3), EC 1.9.3.1
   2 Ferrocytochrome c C42H50FeN8O6S2 [cytosol] + 6 H+ [cytosol] + 0.5 O2 [cytosol] -> 2 Ferricytochrome c C42H50FeN8O6S2 [cytosol] + H2O [cytosol] + 4 H+ [extracellular space]
   Genes: ctaC and ctaD and ctaE and ctaF
   MetaNetX MNXR138190

3. NADH dehydrogenase  Menaquinone 7  no proton (NADH4)
   H+ + Menaquinone 7 + NADH -> Menaquinol 7 + NAD+  (cytosol)
   Genes: yutJ or ndh or yumB
   Rhea 35562, 35559; MetaNetX MNXR101871

Genes: qcrA, qcrB, qcrC, ctaC, ctaD, ctaE, ctaF, yutJ, ndh, yumB